Polyprenyl Metabolism in an organism or community that the file does not name
Subsystem of SRR9220676.asm1 (Gibbons-Lab/2021_microbiome_course_data), a genome-scale metabolic model of an organism or community that the file does not name. It holds 8 reactions and 3 genes.
The model file names no subsystems; reactions are grouped by the subsystem or pathway that their identifiers have in BiGG, VMH, KEGG or MetaCyc, so a group may be only a fragment of its pathway.

- 2-C-methyl-D-erythritol 2,4-cyclodiphosphate + 2 Reduced ferredoxin → 2 Oxidized ferredoxin + H2O + Hmbpp c in the cytosol. HMEDS, encoded by k141_123_24.
- 2 H+ + Hmbpp c + NADH → H2O + Isopentenyl diphosphate + NAD+ in the cytosol. HMEDR, no gene assigned.
- Farnesyl diphosphate + 7 Isopentenyl diphosphate → (E,E,E,E,E,E,E,Z,Z) Decaprenyl diphosphate + 7 Diphosphate in the cytosol. DCPDPS, no gene assigned.
- (E,E,E,E,E,E,E,Z,Z) Decaprenyl diphosphate + Isopentenyl diphosphate + H+ → Diphosphate + Undecaprenyl diphosphate in the cytosol. UDPDPS2, encoded by k141_84_132.
- Farnesyl diphosphate + 7 Isopentenyl diphosphate → All trans Decaprenyl diphosphate + 7 Diphosphate in the cytosol. Decaprenyl synthase (EC 2.5.1.91), encoded by k141_102_52 or k141_84_132.
- All trans Decaprenyl diphosphate + Isopentenyl diphosphate + H+ → Diphosphate + Undecaprenyl diphosphate in the cytosol. Undecaprenyl-diphosphate synthase, encoded by k141_84_132.
- Geranylgeranyl diphosphate + 7 Isopentenyl diphosphate + H+ → 7 Diphosphate + Undecaprenyl diphosphate in the cytosol. IPDPUDCT, encoded by k141_84_132.
- 2-C-methyl-D-erythritol 2,4-cyclodiphosphate + H+ → 1-hydroxy-2-methyl-2-(E)-butenyl 4-diphosphate + H2O in the cytosol. 2C-methyl-D-erythritol 2,4 cyclodiphosphate dehydratase, encoded by k141_123_24.

Genes: k141_102_52, k141_84_132, k141_123_24